A KEGG organism pathway
Organism: Bacillus cereus B4264 (Prokaryotes > Bacteria > Bacilli > Bacillus)
The steps and any description are KEGG's general ones. This genome's genes are matched to them by orthology.

## Reactions
  L-Glutamate => L-Glutamyl 5-phosphate. ATP + L-Glutamate <=> ADP + L-Glutamyl 5-phosphate (R00239, EC 2.7.2.11). Catalysed by glutamate 5-kinase: proB (BCB4264_A2994).
  L-Glutamyl 5-phosphate => L-Glutamate 5-semialdehyde. L-Glutamate 5-semialdehyde + Orthophosphate + NADP+ <=> L-Glutamyl 5-phosphate + NADPH + H+ (R03313, EC 1.2.1.41). Catalysed by glutamate-5-semialdehyde dehydrogenase: proA (BCB4264_A2993).

This pathway is Carbapenem biosynthesis - Bacillus cereus B4264.
KEGG pathway bcb00332
Class: Metabolism > Biosynthesis of other secondary metabolites

Carbapenems are broad-spectrum beta-lactam antibiotics, which are often considered as the antibiotics of last resort. A naturally occurring carbapenem, thienamycin, was first discovered in Streptomyces cattleya. This diagram shows how a simple carbapenem, carbapenem-3-carboxylate, is synthesized from malonyl-CoA and pyrroline-5-carboxylate. For structurally complex carbapenems, such as thienamycin, olivanic acid, epi-thienamycin and carbapenems of the OA-6129 group, uncertainty remains about the mechanism and timing for the inversion of the C-5 carbapenam bridgehead, the desaturation of the C-2/C-3 bond and the attachment of the C-2 and C-6 side chains.
